One subsystem of iMR539_curated (GabYvonDurocher/etcGEMs), a genome-scale metabolic model of an organism or community that the file does not name: 5 reactions and 5 genes.

reaction | equation | compartment | EC | gene rule | PMID
(2R)-O-phospho-3-sulfolactate sulfo-lyase | Sulfite + Phosphoenolpyruvate => (2R)-Phosphosulfolactate | cytosol | 4.4.1.19 | MMP0273 | -
(R)-2-phospho-3-sulfolactate phosphohydrolase | H2O + (2R)-Phosphosulfolactate => H+ + Phosphate + (2R)-3-Sulfolactate | cytosol | 3.1.3.71 | MMP0161 | -
(R)-2-hydroxyacid:NAD+ oxidoreductase | NAD + (2R)-3-Sulfolactate <=> H+ + NADH + 3-Sulfopyruvate | cytosol | 1.1.1.272 | MMP1133 | -
sulfopyruvate carboxy-lyase | H+ + 3-Sulfopyruvate => CO2 + Sulfoacetaldehyde | cytosol | 4.1.1.79 | MMP0411 and MMP1689 | -
Coenzyme M synthesis | H2S + H2 + Sulfoacetaldehyde => H2O + CoM | cytosol | - | - | -

Genes: MMP0273, MMP0411, MMP1689, MMP1133, MMP0161

Subsystem: Coenzyme M Biosynthesis